AGORA2 Streptococcus agalactiae BSU252: Transport, extracellular (part 1 of 3)
Organism: Streptococcus agalactiae BSU252
474 reactions and 128 genes.

1. Transport of D-Glucuronate (in),1-hydroxy S-ibuprofen-glucuronide (1HIBUPGLU_St)
   1-hydroxy S-ibuprofen-glucuronide [extracellular space] → 1-hydroxy S-ibuprofen-glucuronide [cytosol]
   Genes: 1105277.3.485_58.peg

2. beta-glucuronidase reaction product export,1-hydroxy S-ibuprofen (1HIBUP_Ste)
   1-hydroxy S-ibuprofen [cytosol] → 1-hydroxy S-ibuprofen [extracellular space]

3. transport of D-Glucuronate 1-OH-midazolam-glucuronide (1HMDGLUCt)
   1-OH-midazolam-glucuronide [extracellular space] → 1-OH-midazolam-glucuronide [cytosol]
   Genes: 1105277.3.485_58.peg

4. beta-glucuronidase reaction product export 1-OH-midazolam (1OHMDZte)
   1-OH-midazolam [cytosol] → 1-OH-midazolam [extracellular space]

5. transport of D-Glucuronate 2-hydroxy-atorvastatin-acyl-glucuronide (2HATVACIDGLUCt)
   2-hydroxy-atorvastatin-acyl-glucuronide [extracellular space] → 2-hydroxy-atorvastatin-acyl-glucuronide [cytosol]
   Genes: 1105277.3.485_58.peg

6. beta-glucuronidase reaction product export 2-hydroxy-atorvastatin-acid / ortho-hydroxy-atorvastatin acid (2HATVACIDte)
   2-hydroxy-atorvastatin-acid / ortho-hydroxy-atorvastatin acid [cytosol] → 2-hydroxy-atorvastatin-acid / ortho-hydroxy-atorvastatin acid [extracellular space]

7. transport of D-Glucuronate 2-hydroxy-atorvastatin-lactone-glucuronide (2HATVLACGLUCt)
   2-hydroxy-atorvastatin-lactone-glucuronide [extracellular space] → 2-hydroxy-atorvastatin-lactone-glucuronide [cytosol]
   Genes: 1105277.3.485_58.peg

8. beta-glucuronidase reaction product export 2-hydroxy-atorvastatin-lactone / ortho-hydroxy-atorvastatin lactone (2HATVLACte)
   2-hydroxy-atorvastatin-lactone / ortho-hydroxy-atorvastatin lactone [cytosol] → 2-hydroxy-atorvastatin-lactone / ortho-hydroxy-atorvastatin lactone [extracellular space]

9. Transport of D-Glucuronate (in),2-hydroxy S-ibuprofen-glucuronide (2HIBUPGLU_St)
   2-hydroxy S-ibuprofen-glucuronide [extracellular space] → 2-hydroxy S-ibuprofen-glucuronide [cytosol]
   Genes: 1105277.3.485_58.peg

10. beta-glucuronidase reaction product export,2-hydroxy-S-ibuprofen (2HIBUP_Ste)
   2-hydroxy-S-ibuprofen [cytosol] → 2-hydroxy-S-ibuprofen [extracellular space]

11. transport of D-Glucuronate 2-Hydroxy Carbamazepine Glucuronide (2OH_CBZ_GLCt)
   2-Hydroxy Carbamazepine Glucuronide [extracellular space] → 2-Hydroxy Carbamazepine Glucuronide [cytosol]
   Genes: 1105277.3.485_58.peg

12. beta-glucuronidase reaction product export 2-Hydroxycarbamazepine (2OH_CBZte)
   2-Hydroxycarbamazepine [cytosol] → 2-Hydroxycarbamazepine [extracellular space]

13. transport of D-Glucuronate 2-Hydroxymetronidazole Glucuronide (2OH_MTZ_GLCt)
   2-Hydroxymetronidazole Glucuronide [extracellular space] → 2-Hydroxymetronidazole Glucuronide [cytosol]
   Genes: 1105277.3.485_58.peg

14. beta-glucuronidase reaction product export 2-Hydroxymetronidazole (2OH_MTZte)
   2-Hydroxymetronidazole [cytosol] → 2-Hydroxymetronidazole [extracellular space]

15. Transport of D-Glucuronate (in),3-hydroxy S-ibuprofen-glucuronide (3HIBUPGLU_St)
   3-hydroxy S-ibuprofen-glucuronide [extracellular space] → 3-hydroxy S-ibuprofen-glucuronide [cytosol]
   Genes: 1105277.3.485_58.peg

16. beta-glucuronidase reaction product export,3-hydroxy S-ibuprofen (3HIBUP_Ste)
   3-hydroxy S-ibuprofen [cytosol] → 3-hydroxy S-ibuprofen [extracellular space]

17. beta-glucuronidase reaction product export 3-methoxy-acetaminophen (3MEACMPte)
   3-methoxy-acetaminophen [cytosol] → 3-methoxy-acetaminophen [extracellular space]

18. transport of D-Glucuronate 3-Hydroxy Carbamazepine Glucuronide (3OH_CBZ_GLCt)
   3-Hydroxy Carbamazepine Glucuronide [extracellular space] → 3-Hydroxy Carbamazepine Glucuronide [cytosol]
   Genes: 1105277.3.485_58.peg

19. beta-glucuronidase reaction product export 3-Hydroxycarbamazepine (3OH_CBZte)
   3-Hydroxycarbamazepine [cytosol] → 3-Hydroxycarbamazepine [extracellular space]

20. transport of D-Glucuronate 3-Hydroxydesloratadine Glucuronide (3OH_DLOR_GLCt)
   3-Hydroxydesloratadine Glucuronide [extracellular space] → 3-Hydroxydesloratadine Glucuronide [cytosol]
   Genes: 1105277.3.485_58.peg

21. beta-glucuronidase reaction product export 3-Hydroxydesloratadine (3OH_DLORte)
   3-Hydroxydesloratadine [cytosol] → 3-Hydroxydesloratadine [extracellular space]

22. transport of D-Glucuronate 3-Hydroxy N-Desethylamiodarone Glucuronide (3-Hydroxy_MDEA_Glc) (M15) (3OH_MDEA_GLCt)
   3-Hydroxy N-Desethylamiodarone Glucuronide (3-Hydroxy_MDEA_Glc) (M15) [extracellular space] → 3-Hydroxy N-Desethylamiodarone Glucuronide (3-Hydroxy_MDEA_Glc) (M15) [cytosol]
   Genes: 1105277.3.485_58.peg

23. beta-glucuronidase reaction product export 3-Hydroxy N-Desethylamiodarone (3-Hydroxy_MDEA) (M8) (3OH_MDEAte)
   3-Hydroxy N-Desethylamiodarone (3-Hydroxy_MDEA) (M8) [cytosol] → 3-Hydroxy N-Desethylamiodarone (3-Hydroxy_MDEA) (M8) [extracellular space]

24. transport of D-Glucuronate 3-Hydroxymorphinan O-Glucuronide (3OH_MXN_GLCt)
   3-Hydroxymorphinan O-Glucuronide [extracellular space] → 3-Hydroxymorphinan O-Glucuronide [cytosol]
   Genes: 1105277.3.485_58.peg

25. beta-glucuronidase reaction product export 3-Hydroxymorphinan (3OH_MXNte)
   3-Hydroxymorphinan [cytosol] → 3-Hydroxymorphinan [extracellular space]

26. transport of D-Glucuronate 4-Dehydroxytempol 1-O-Glucuronide (4DH_TPNO_1GLCt)
   4-Dehydroxytempol 1-O-Glucuronide [extracellular space] → 4-Dehydroxytempol 1-O-Glucuronide [cytosol]
   Genes: 1105277.3.485_58.peg

27. beta-glucuronidase reaction product export 4-Dehydroxytempol (4DH_TPNOte)
   4-Dehydroxytempol [cytosol] → 4-Dehydroxytempol [extracellular space]

28. transport of D-Glucuronate 4-OH-midazolam-glucuronide (4HMDGLUCt)
   4-OH-midazolam-glucuronide [extracellular space] → 4-OH-midazolam-glucuronide [cytosol]
   Genes: 1105277.3.485_58.peg

29. beta-glucuronidase reaction product export 4-OH-midazolam (4OHMDZte)
   4-OH-midazolam [cytosol] → 4-OH-midazolam [extracellular space]

30. transport of D-Glucuronate 4-Hydroxydiclofenac Glucuronide (4OH_DCF_GLCt)
   4-Hydroxydiclofenac Glucuronide [extracellular space] → 4-Hydroxydiclofenac Glucuronide [cytosol]
   Genes: 1105277.3.485_58.peg

31. beta-glucuronidase reaction product export 4-Hydroxydiclofenac (4OH_DCFte)
   4-Hydroxydiclofenac [cytosol] → 4-Hydroxydiclofenac [extracellular space]

32. transport of D-Glucuronate 4-Hydroxybenzyl Ketoprofen Glucuronide (4OH_KP_GLCt)
   4-Hydroxybenzyl Ketoprofen Glucuronide [extracellular space] → 4-Hydroxybenzyl Ketoprofen Glucuronide [cytosol]
   Genes: 1105277.3.485_58.peg

33. beta-glucuronidase reaction product export 4-Hydroxybenzyl Ketoprofen (4OH_KPte)
   4-Hydroxybenzyl Ketoprofen [cytosol] → 4-Hydroxybenzyl Ketoprofen [extracellular space]

34. transport of D-Glucuronate 4-Hydroxy Levamisole Glucuronide (4OH_LEVOLE_GLCt)
   4-Hydroxy Levamisole Glucuronide [extracellular space] → 4-Hydroxy Levamisole Glucuronide [cytosol]
   Genes: 1105277.3.485_58.peg

35. beta-glucuronidase reaction product export 4-Hydroxy Levamisole (M1) (4OH_LEVOLEte)
   4-Hydroxy Levamisole (M1) [cytosol] → 4-Hydroxy Levamisole (M1) [extracellular space]

36. transport of D-Glucuronate 4-Hydroxymethamphetamine Glucuronide (4OH_METH_GLCt)
   4-Hydroxymethamphetamine Glucuronide [extracellular space] → 4-Hydroxymethamphetamine Glucuronide [cytosol]
   Genes: 1105277.3.485_58.peg

37. beta-glucuronidase reaction product export 4-Hydroxymethamphetamine (4OH_METHte)
   4-Hydroxymethamphetamine [cytosol] → 4-Hydroxymethamphetamine [extracellular space]

38. transport of D-Glucuronate 4-Hydroxypropranolol Glucuronide (4OH_PROPL_GLCt)
   4-Hydroxypropranolol Glucuronide [extracellular space] → 4-Hydroxypropranolol Glucuronide [cytosol]
   Genes: 1105277.3.485_58.peg

39. beta-glucuronidase reaction product export 4-Hydroxypropanolol (4OH_PROPLte)
   4-Hydroxypropanolol [cytosol] → 4-Hydroxypropanolol [extracellular space]

40. transport of D-Glucuronate 4-Hydroxy Triazolam Glucuronide (4OH_TRZ_GLCt)
   4-Hydroxy Triazolam Glucuronide [extracellular space] → 4-Hydroxy Triazolam Glucuronide [cytosol]
   Genes: 1105277.3.485_58.peg

41. beta-glucuronidase reaction product export 4-Hydroxytriazolam (4OH_TRZte)
   4-Hydroxytriazolam [cytosol] → 4-Hydroxytriazolam [extracellular space]

42. transport of D-Glucuronate 4-Hydroxyvoriconazole Glucuronide (4OH_VCZ_GLCt)
   4-Hydroxyvoriconazole Glucuronide [extracellular space] → 4-Hydroxyvoriconazole Glucuronide [cytosol]
   Genes: 1105277.3.485_58.peg

43. beta-glucuronidase reaction product export 4-Hydroxyvoriconazole (4OH_VCZte)
   4-Hydroxyvoriconazole [cytosol] → 4-Hydroxyvoriconazole [extracellular space]

44. transport of D-Glucuronate 5-hydroxy-fluvastatin-glucuronide (5OHFVSGLUt)
   5-hydroxy-fluvastatin-glucuronide [extracellular space] → 5-hydroxy-fluvastatin-glucuronide [cytosol]
   Genes: 1105277.3.485_58.peg

45. beta-glucuronidase reaction product export 5-hydroxy-fluvastatin (5OHFVSte)
   5-hydroxy-fluvastatin [cytosol] → 5-hydroxy-fluvastatin [extracellular space]

46. transport of D-Glucuronate 5-Hydroxy-Sulfapyridine-O-Glucuronide (5OH_SULFP_GLCt)
   5-Hydroxy-Sulfapyridine-O-Glucuronide [extracellular space] → 5-Hydroxy-Sulfapyridine-O-Glucuronide [cytosol]
   Genes: 1105277.3.485_58.peg

47. beta-glucuronidase reaction product export 5-Hydroxy-Sulfapyridine (5OH_SULFPte)
   5-Hydroxy-Sulfapyridine [cytosol] → 5-Hydroxy-Sulfapyridine [extracellular space]

48. transport of D-Glucuronate 6-beta-OH-gliclazide-glucuronide (6BHGLZGLCt)
   6-beta-OH-gliclazide-glucuronide [extracellular space] → 6-beta-OH-gliclazide-glucuronide [cytosol]
   Genes: 1105277.3.485_58.peg

49. beta-glucuronidase reaction product export 6-beta-OH-gliclazide (6BHGLZte)
   6-beta-OH-gliclazide [cytosol] → 6-beta-OH-gliclazide [extracellular space]

50. transport of D-Glucuronate 6-hydroxy-fluvastatin-glucuronide (6OHFVSGLUt)
   6-hydroxy-fluvastatin-glucuronide [extracellular space] → 6-hydroxy-fluvastatin-glucuronide [cytosol]
   Genes: 1105277.3.485_58.peg

51. beta-glucuronidase reaction product export 6-hydroxy-fluvastatin (6OHFVSte)
   6-hydroxy-fluvastatin [cytosol] → 6-hydroxy-fluvastatin [extracellular space]

52. Transport of D-Glucuronate (in),7-beta-OH-gliclazide-glucuronide (7BHGLZGLCt)
   7-beta-OH-gliclazide-glucuronide [extracellular space] → 7-beta-OH-gliclazide-glucuronide [cytosol]
   Genes: 1105277.3.485_58.peg

53. beta-glucuronidase reaction product export,7-beta-OH-gliclazide (7BHGLZte)
   7-beta-OH-gliclazide [cytosol] → 7-beta-OH-gliclazide [extracellular space]

54. transport of D-Glucuronate 7-hydroxy-Efavirenz Glucuronide (7OH_EFV_GLCt)
   7-hydroxy-Efavirenz Glucuronide [extracellular space] → 7-hydroxy-Efavirenz Glucuronide [cytosol]
   Genes: 1105277.3.485_58.peg

55. beta-glucuronidase reaction product export 7-hydroxy-Efavirenz (7OH_EFVte)
   7-hydroxy-Efavirenz [cytosol] → 7-hydroxy-Efavirenz [extracellular space]

56. transport of D-Glucuronate 8 14-Dihydroxyefavirenz Glucuronide (814DIOH_EFV_GLCt)
   8,14-Dihydroxyefavirenz Glucuronide [extracellular space] → 8,14-Dihydroxyefavirenz Glucuronide [cytosol]
   Genes: 1105277.3.485_58.peg

57. beta-glucuronidase reaction product export 8 14-Dihydroxyefavirenz (814DIOH_EFVte)
   8,14-Dihydroxyefavirenz [cytosol] → 8,14-Dihydroxyefavirenz [extracellular space]

58. transport of D-Glucuronate 8-hydroxy-Efavirenz Glucuronide (8OH_EFV_GLCt)
   8-hydroxy-Efavirenz Glucuronide [extracellular space] → 8-hydroxy-Efavirenz Glucuronide [cytosol]
   Genes: 1105277.3.485_58.peg

59. beta-glucuronidase reaction product export 8-hydroxy-Efavirenz (8OH_EFVte)
   8-hydroxy-Efavirenz [cytosol] → 8-hydroxy-Efavirenz [extracellular space]

60. Acetaldehyde Reversible Transport (ACALDt)
   Acetaldehyde [extracellular space] ⇌ Acetaldehyde [cytosol]
   MetaNetX MNXR95212

61. N-acetylglucosamine transport via proton symport irreversible (ACGAMt2)
   N-acetyl-D-glucosamine [extracellular space] + H+ [extracellular space] → N-acetyl-D-glucosamine [cytosol] + H+ [cytosol]

62. N-Acetyl-D-glucosamine transport via PEP:Pyr PTS (ACGApts), EC 2.7.1.69
   N-acetyl-D-glucosamine [extracellular space] + Phosphoenolpyruvate [cytosol] → N-acetyl-D-glucosamine 6-phosphate(2-) [cytosol] + Pyruvate [cytosol]
   Genes: unknown genes and SAG0092_RS117090
   MetaNetX MNXR81468

63. transport of D-Glucuronate Acetaminophen glucuronide (ACMPGLUt)
   Acetaminophen glucuronide [extracellular space] → Acetaminophen glucuronide [cytosol]
   Genes: 1105277.3.485_58.peg

64. transport of D-Glucuronate Acetaminophen Glucuronide (ACMP_GLCt)
   Acetaminophen Glucuronide [extracellular space] → Acetaminophen Glucuronide [cytosol]
   Genes: 1105277.3.485_58.peg

65. beta-glucuronidase reaction product export Acetaminophen (ACMPte)
   acetaminophen/ paracetamol [cytosol] → acetaminophen/ paracetamol [extracellular space]

66. N-acetylneuraminic acid uptake via ABC transporter (ACNAMabc)
   N-acetylneuraminate [extracellular space] + ATP [cytosol] + H2O [cytosol] → N-acetylneuraminate [cytosol] + ADP [cytosol] + H+ [cytosol] + phosphate [cytosol]

67. R acetoin diffusion (ACTNdiff)
   (R)-Acetoin [extracellular space] ⇌ (R)-Acetoin [cytosol]

68. transport of D-Glucuronate Acetyl 4-Aminobenzoylglycine Glucuronide (AC_AMN_B_GLY_GLCt)
   Acetyl 4-Aminobenzoylglycine Glucuronide [extracellular space] → Acetyl 4-Aminobenzoylglycine Glucuronide [cytosol]
   Genes: 1105277.3.485_58.peg

69. beta-glucuronidase reaction product export Acetyl 4-Aminobenzoylglycine (AC_AMN_B_GLYte)
   Acetyl 4-Aminobenzoylglycine [cytosol] → Acetyl 4-Aminobenzoylglycine [extracellular space]

70. acetate transporter (ACtr)
   Acetate [extracellular space] ⇌ Acetate [cytosol]

71. Adenosylcobalamin transport via ABC system (ADOCBLabc)
   Adenosylcobalamin [extracellular space] + ATP [cytosol] + H2O [cytosol] → Adenosylcobalamin [cytosol] + ADP [cytosol] + H+ [cytosol] + phosphate [cytosol]
   Genes: 1105277.3.545_58.peg
   MetaNetX MNXR79875

72. L-alanyl-L-aspartate transport via ABC system (ALAASPabc)
   L-alanyl-L-aspartate [extracellular space] + ATP [cytosol] + H2O [cytosol] → ADP [cytosol] + L-alanyl-L-aspartate [cytosol] + H+ [cytosol] + phosphate [cytosol]
   Genes: SAG0092_RS112425 or (SAG0092_RS112415 or SAG0092_RS115080) or (SAG0092_RS112420 or SAG0092_RS115075) or (SAG0092_RS110490 or SAG0092_RS112405)
   MetaNetX MNXR66728

73. L-alanyl-L-glutamine transport via ABC system (ALAGLNabc)
   L-alanyl-L-glutamine [extracellular space] + ATP [cytosol] + H2O [cytosol] → ADP [cytosol] + L-alanyl-L-glutamine [cytosol] + H+ [cytosol] + phosphate [cytosol]
   Genes: SAG0092_RS112425 or (SAG0092_RS112415 or SAG0092_RS115080) or (SAG0092_RS115075 or SAG0092_RS112420) or (SAG0092_RS112405 or SAG0092_RS110490)
   MetaNetX MNXR66733

74. L-alanyl-L-glutamate transport via ABC system (ALAGLUabc)
   L-alanyl-L-glutamate [extracellular space] + ATP [cytosol] + H2O [cytosol] → ADP [cytosol] + L-alanyl-L-glutamate [cytosol] + H+ [cytosol] + phosphate [cytosol]
   Genes: SAG0092_RS112425 or (SAG0092_RS115080 or SAG0092_RS112415) or (SAG0092_RS115075 or SAG0092_RS112420) or (SAG0092_RS110490 or SAG0092_RS112405)
   MetaNetX MNXR27782

75. L-alanylglycine transport via ABC system (ALAGLYabc)
   L-alanylglycine [extracellular space] + ATP [cytosol] + H2O [cytosol] → ADP [cytosol] + L-alanylglycine [cytosol] + H+ [cytosol] + phosphate [cytosol]
   Genes: SAG0092_RS112425 or (SAG0092_RS115080 or SAG0092_RS112415) or (SAG0092_RS112420 or SAG0092_RS115075) or (SAG0092_RS112405 or SAG0092_RS110490)
   MetaNetX MNXR66734

76. L-alanyl-L-histidine transport via ABC system (ALAHISabc)
   L-alanyl-L-histidine [extracellular space] + ATP [cytosol] + H2O [cytosol] → ADP [cytosol] + L-alanyl-L-histidine [cytosol] + H+ [cytosol] + phosphate [cytosol]
   Genes: SAG0092_RS112425 or (SAG0092_RS115080 or SAG0092_RS112415) or (SAG0092_RS112420 or SAG0092_RS115075) or (SAG0092_RS112405 or SAG0092_RS110490)
   MetaNetX MNXR66735

77. L-alanyl-L-leucine transport via ABC system (ALALEUabc)
   L-alanyl-L-leucine [extracellular space] + ATP [cytosol] + H2O [cytosol] → ADP [cytosol] + L-alanyl-L-leucine [cytosol] + H+ [cytosol] + phosphate [cytosol]
   Genes: SAG0092_RS112425 or (SAG0092_RS112415 or SAG0092_RS115080) or (SAG0092_RS112420 or SAG0092_RS115075) or (SAG0092_RS110490 or SAG0092_RS112405)
   MetaNetX MNXR66736

78. L-alanyl-L-threonine transport via ABC system (ALATHRabc)
   L-alanyl-L-threonine [extracellular space] + ATP [cytosol] + H2O [cytosol] → ADP [cytosol] + L-alanyl-L-threonine [cytosol] + H+ [cytosol] + phosphate [cytosol]
   Genes: SAG0092_RS112425 or (SAG0092_RS112415 or SAG0092_RS115080) or (SAG0092_RS115075 or SAG0092_RS112420) or (SAG0092_RS112405 or SAG0092_RS110490)
   MetaNetX MNXR79909

79. L-Alanine Reversible Transport via Proton Symport (ALAt2r)
   L-alanine [extracellular space] + H+ [extracellular space] ⇌ L-alanine [cytosol] + H+ [cytosol]
   MetaNetX MNXR95704

80. transport of D-Glucuronate 4-Hydroxyalprazolam Glucuronide (ALPZ_4OH_GLCt)
   4-Hydroxyalprazolam Glucuronide [extracellular space] → 4-Hydroxyalprazolam Glucuronide [cytosol]
   Genes: 1105277.3.485_58.peg

81. beta-glucuronidase reaction product export 4-Hydroxyalprazolam (ALPZ_4OHte)
   4-Hydroxyalprazolam [cytosol] → 4-Hydroxyalprazolam [extracellular space]

82. transport of D-Glucuronate Alpha-Hydroxyalprazolam Glucuronide (ALPZ_AOH_GLCt)
   Alpha-Hydroxyalprazolam Glucuronide [extracellular space] → Alpha-Hydroxyalprazolam Glucuronide [cytosol]
   Genes: 1105277.3.485_58.peg

83. beta-glucuronidase reaction product export Alpha-Hydroxyalprazolam (ALPZ_AOHte)
   Alpha-Hydroxyalprazolam [cytosol] → Alpha-Hydroxyalprazolam [extracellular space]

84. transport of D-Glucuronate Desmethylalfentanil Glucuronide (AM14 Glucuronide) (AM14_GLCt)
   Desmethylalfentanil Glucuronide (AM14 Glucuronide) [extracellular space] → Desmethylalfentanil Glucuronide (AM14 Glucuronide) [cytosol]
   Genes: 1105277.3.485_58.peg

85. beta-glucuronidase reaction product export Desmethylalfentanil (AM14) (AM14te)
   Desmethylalfentanil (AM14) [cytosol] → Desmethylalfentanil (AM14) [extracellular space]

86. beta-glucuronidase reaction product export AM1c (cyclosporine) (AM1CCSte)
   AM1c (cyclosporine) [cytosol] → AM1c (cyclosporine) [extracellular space]

87. transport of D-Glucuronate AM1c-glucuronide (cyclosporine) (AM1CGLCt)
   AM1c-glucuronide (cyclosporine) [extracellular space] → AM1c-glucuronide (cyclosporine) [cytosol]
   Genes: 1105277.3.485_58.peg

88. transport of D-Glucuronate N-(4-Hydroxyphenyl)Propanamide Glucuronide (AM5 Glucuronide) (AM5_GLCt)
   N-(4-Hydroxyphenyl)Propanamide Glucuronide (AM5 Glucuronide) [extracellular space] → N-(4-Hydroxyphenyl)Propanamide Glucuronide (AM5 Glucuronide) [cytosol]
   Genes: 1105277.3.485_58.peg

89. beta-glucuronidase reaction product export N-(4-Hydroxyphenyl)Propanamide (AM5) (AM5te)
   N-(4-Hydroxyphenyl)Propanamide (AM5) [cytosol] → N-(4-Hydroxyphenyl)Propanamide (AM5) [extracellular space]

90. transport of D-Glucuronate Desmethylnoralfentanil Glucuronide (AM6 Glucuronide) (AM6_GLCt)
   Desmethylnoralfentanil Glucuronide (AM6 Glucuronide) [extracellular space] → Desmethylnoralfentanil Glucuronide (AM6 Glucuronide) [cytosol]
   Genes: 1105277.3.485_58.peg

91. beta-glucuronidase reaction product export Desmethylnoralfentanil (AM6) (AM6te)
   Desmethylnoralfentanil (AM6) [cytosol] → Desmethylnoralfentanil (AM6) [extracellular space]

92. transport of D-Glucuronate Carboxylamiodarone Glucuronide (M19) (AMIO_C_GLCt)
   Carboxylamiodarone Glucuronide (M19) [extracellular space] → Carboxylamiodarone Glucuronide (M19) [cytosol]
   Genes: 1105277.3.485_58.peg

93. beta-glucuronidase reaction product export Carboxylamiodarone (M12) (AMIO_Cte)
   Carboxylamiodarone (M12) [cytosol] → Carboxylamiodarone (M12) [extracellular space]

94. transport of D-Glucuronate Amiodarone Glucuronide (M16) (AMIO_GLCt)
   Amiodarone Glucuronide (M16) [extracellular space] → Amiodarone Glucuronide (M16) [cytosol]
   Genes: 1105277.3.485_58.peg

95. beta-glucuronidase reaction product export Amiodarone (AMIOte)
   Amiodarone [cytosol] → Amiodarone [extracellular space]

96. transport of D-Glucuronate Amantadine M6 Glucuronide (AMNTD_M6_GLCt)
   Amantadine M6 Glucuronide [extracellular space] → Amantadine M6 Glucuronide [cytosol]
   Genes: 1105277.3.485_58.peg

97. beta-glucuronidase reaction product export Oxidation Product Of M3 M6 (AMNTD_M6te)
   Oxidation Product Of M3 M6 [cytosol] → Oxidation Product Of M3 M6 [extracellular space]

98. transport of D-Glucuronate 4-Aminobenzoylglycine Glucuronide (AMN_B_GLY_GLCt)
   4-Aminobenzoylglycine Glucuronide [extracellular space] → 4-Aminobenzoylglycine Glucuronide [cytosol]
   Genes: 1105277.3.485_58.peg

99. beta-glucuronidase reaction product export 4-Aminobenzoylglycine (AMN_B_GLYte)
   4-Aminobenzoylglycine [cytosol] → 4-Aminobenzoylglycine [extracellular space]

100. arbutin transport via PEP:Pyr PTS (ARBTpts)
   Arbutin [extracellular space] + Phosphoenolpyruvate [cytosol] → Arbutin 6-phosphate [cytosol] + Pyruvate [cytosol]
   Genes: unknown gene and (SAG0092_RS119690 or SAG0092_RS117245) and SAG0092_RS117090 and (SAG0092_RS117245 or SAG0092_RS119690) and (SAG0092_RS117245 or SAG0092_RS119690)
   MetaNetX MNXR27756

101. L-arabinose transport via ABC system (ARBabc), EC 3.6.3.17
   L-arabinose [extracellular space] + ATP [cytosol] + H2O [cytosol] → ADP [cytosol] + L-arabinose [cytosol] + H+ [cytosol] + phosphate [cytosol]
   Genes: SAG0092_RS114225
   MetaNetX MNXR774

102. L-arginine transport via ABC system (ARGabc), EC 3.6.3.21
   L-arginine [extracellular space] + ATP [cytosol] + H2O [cytosol] → ADP [cytosol] + L-arginine [cytosol] + H+ [cytosol] + phosphate [cytosol]
   Genes: 1105277.3.1599_30.peg
   MetaNetX MNXR785

103. Y+Lat2 Utilized Transport (r1667)
   L-arginine [extracellular space] + Ornithine [cytosol] ⇌ L-arginine [cytosol] + Ornithine [extracellular space]
   Genes: 1105277.3.190.peg or 1105277.3.253.peg
   MetaNetX MNXR30738

104. L arginine transport in via proton symport (ARGt2)
   L-arginine [extracellular space] + H+ [extracellular space] → L-arginine [cytosol] + H+ [cytosol]
   MetaNetX MNXR786

105. arsenobetaine transport in via ABC system (ARSENBabc)
   Arsenobetaine [extracellular space] + ATP [cytosol] + H2O [cytosol] → ADP [cytosol] + Arsenobetaine [cytosol] + H+ [cytosol] + phosphate [cytosol]
   Genes: SAG0092_RS116430 and SAG0092_RS116430 and SAG0092_RS116435
   MetaNetX MNXR79898

106. arsenobetaine transport in via proton symport (ARSENBt2)
   Arsenobetaine [extracellular space] + H+ [extracellular space] ⇌ Arsenobetaine [cytosol] + H+ [cytosol]
   Genes: SAG0092_RS111200
   MetaNetX MNXR79899

107. L-asparagine reversible transport via proton symport (ASNt2r)
   L-asparagine [extracellular space] + H+ [extracellular space] ⇌ L-asparagine [cytosol] + H+ [cytosol]
   MetaNetX MNXR849

108. L-aspartate reversible transport via proton symport (ASPt2r)
   L-aspartate [extracellular space] + H+ [extracellular space] ⇌ L-aspartate [cytosol] + H+ [cytosol]
   MetaNetX MNXR873

109. beta-glucuronidase reaction product export atorvastatin-acid (ATVACIDte)
   atorvastatin-acid [cytosol] → atorvastatin-acid [extracellular space]

110. transport of D-Glucuronate atorvastatin-acyl-glucuronide / G2 (ATVACYLGLUCt)
   atorvastatin-acyl-glucuronide / G2 [extracellular space] → atorvastatin-acyl-glucuronide / G2 [cytosol]
   Genes: 1105277.3.485_58.peg

111. transport of D-Glucuronate atorvastatin-ether-glucuronide -G1 (ATVETHGLUCt)
   atorvastatin-ether-glucuronide -G1 [extracellular space] → atorvastatin-ether-glucuronide -G1 [cytosol]
   Genes: 1105277.3.485_58.peg

112. transport of D-Glucuronate atorvastatin-lactone-ether-glucuronide / G3 (ATVLACGLUCt)
   atorvastatin-lactone-ether-glucuronide / G3 [extracellular space] → atorvastatin-lactone-ether-glucuronide / G3 [cytosol]
   Genes: 1105277.3.485_58.peg

113. beta-glucuronidase reaction product export atorvastatin-lactone (ATVLACte)
   atorvastatin-lactone [cytosol] → atorvastatin-lactone [extracellular space]

114. transport of D-Glucuronate Bis-(P-Hydroxy-Phenyl)-Pyridyl-2-Methane Glucuronide (BHPM_GLCt)
   Bis-(P-Hydroxy-Phenyl)-Pyridyl-2-Methane Glucuronide [extracellular space] → Bis-(P-Hydroxy-Phenyl)-Pyridyl-2-Methane Glucuronide [cytosol]
   Genes: 1105277.3.485_58.peg

115. beta-glucuronidase reaction product export (Bis-(P-Hydroxyphenyl)-Pyridyl-2-Methane (BHPMte)
   (Bis-(P-Hydroxyphenyl)-Pyridyl-2-Methane [cytosol] → (Bis-(P-Hydroxyphenyl)-Pyridyl-2-Methane [extracellular space]

116. beta-glucuronidase reaction product export BILR 355 (BILR_355te)
   BILR 355 [cytosol] → BILR 355 [extracellular space]

117. transport of D-Glucuronate BILR M10 (BILR_M10t)
   BILR M10 [extracellular space] → BILR M10 [cytosol]
   Genes: 1105277.3.485_58.peg

118. transport of D-Glucuronate BILR M12 (BILR_M12t)
   BILR M12 [extracellular space] → BILR M12 [cytosol]
   Genes: 1105277.3.485_58.peg

119. beta-glucuronidase reaction product export BILR M14 (BILR_M14te)
   BILR M14 [cytosol] → BILR M14 [extracellular space]

120. transport of D-Glucuronate BILR M15 (BILR_M15t)
   BILR M15 [extracellular space] → BILR M15 [cytosol]
   Genes: 1105277.3.485_58.peg

121. transport of D-Glucuronate BILR M16 (BILR_M16t)
   BILR M16 [extracellular space] → BILR M16 [cytosol]
   Genes: 1105277.3.485_58.peg

122. beta-glucuronidase reaction product export BILR M7 (BILR_M7te)
   BILR M7 [cytosol] → BILR M7 [extracellular space]

123. transport of D-Glucuronate Bosentan Glucuronide (BSN_GLCt)
   Bosentan Glucuronide [extracellular space] → Bosentan Glucuronide [cytosol]
   Genes: 1105277.3.485_58.peg

124. beta-glucuronidase reaction product export Bosentan (BSNte)
   Bosentan [cytosol] → Bosentan [extracellular space]

125. Biotin transport via ABC system (BTNabc)
   ATP [cytosol] + Biotin [extracellular space] + H2O [cytosol] → ADP [cytosol] + Biotin [cytosol] + H+ [cytosol] + phosphate [cytosol]
   Genes: 1105277.3.1352_16.peg
   MetaNetX MNXR27598

126. transport of D-Glucuronate Benzoic acid glucuronide (BZ_GLCt)
   Benzoic Acid Glucuronide [extracellular space] → Benzoic Acid Glucuronide [cytosol]
   Genes: 1105277.3.485_58.peg

127. beta-glucuronidase reaction product export Benzoate (BZte)
   benzoate [cytosol] → benzoate [extracellular space]

128. Transport of D-Glucuronate (in),S-carboxy ibuprofen glucuronide (CARIBUPGLU_St)
   S-carboxy ibuprofen glucuronide [extracellular space] → S-carboxy ibuprofen glucuronide [cytosol]
   Genes: 1105277.3.485_58.peg

129. beta-glucuronidase reaction product export,S-carboxy ibuprofen (CARIBUP_Ste)
   S-carboxy ibuprofen [cytosol] → S-carboxy ibuprofen [extracellular space]

130. Calcium transport via proton antiport, irreversible (CAt4i)
   calcium(2+) [extracellular space] + H+ [cytosol] → calcium(2+) [cytosol] + H+ [extracellular space]
   MetaNetX MNXR1036

131. transport of D-Glucuronate Carbamazepine Glucuronide (CBZ_GLCt)
   Carbamazepine Glucuronide [extracellular space] → Carbamazepine Glucuronide [cytosol]
   Genes: 1105277.3.485_58.peg

132. beta-glucuronidase reaction product export Carbamazepine (CBZte)
   Carbamazepine [cytosol] → Carbamazepine [extracellular space]

133. transport of D-Glucuronate CD6168 Glucuronide (CD6168_GLCt)
   CD6168 Glucuronide [extracellular space] → CD6168 Glucuronide [cytosol]
   Genes: 1105277.3.485_58.peg

134. beta-glucuronidase reaction product export CD6168 (CD6168te)
   CD6168 [cytosol] → CD6168 [extracellular space]

135. cellobiose transport via PEPPyr PTS (CELBpts)
   cellobiose [extracellular space] + Phosphoenolpyruvate [cytosol] → 6-Phospho-beta-D-glucosyl-(1,4)-D-glucose [cytosol] + Pyruvate [cytosol]
   Genes: (SAG0092_RS119470 and SAG0092_RS119460) or SAG0092_RS119465
   MetaNetX MNXR66727

136. L-cysteinylglycine transport via ABC system (CGLYabc)
   ATP [cytosol] + L-cysteinylglycine [extracellular space] + H2O [cytosol] → ADP [cytosol] + L-cysteinylglycine [cytosol] + H+ [cytosol] + phosphate [cytosol]
   Genes: SAG0092_RS112425 or (SAG0092_RS112415 or SAG0092_RS115080) or (SAG0092_RS115075 or SAG0092_RS112420) or (SAG0092_RS110490 or SAG0092_RS112405)
   MetaNetX MNXR1130

137. transport of D-Glucuronate Chloramphenicol 3-Glucuronide (CHLPHNCL_GLCt)
   Chloramphenicol 3-Glucuronide [extracellular space] → Chloramphenicol 3-Glucuronide [cytosol]
   Genes: 1105277.3.485_58.peg

138. choline transport via ABC system (CHLabc)
   ATP [cytosol] + Choline [extracellular space] + H2O [cytosol] → ADP [cytosol] + Choline [cytosol] + H+ [cytosol] + phosphate [cytosol]
   Genes: SAG0092_RS118070 and SAG0092_RS118065 and SAG0092_RS118075 and SAG0092_RS118060
   MetaNetX MNXR1145

139. Choline ABC transport (CHOLabc)
   ATP [cytosol] + Choline sulfate [extracellular space] + H2O [cytosol] → ADP [cytosol] + Choline sulfate [cytosol] + H+ [cytosol] + phosphate [cytosol]
   Genes: SAG0092_RS118065 and SAG0092_RS118070 and SAG0092_RS118060 and SAG0092_RS118075
   MetaNetX MNXR1157

140. transport of D-Glucuronate Carboxycelecoxib Glucuronide (CLCXB_C_GLCt)
   Carboxycelecoxib Glucuronide [extracellular space] → Carboxycelecoxib Glucuronide [cytosol]
   Genes: 1105277.3.485_58.peg

141. beta-glucuronidase reaction product export Carboxycelecoxib (CLCXB_Cte)
   Carboxycelecoxib [cytosol] → Carboxycelecoxib [extracellular space]

142. transport of D-Glucuronate Celecoxib Glucuronide (CLCXB_GLCt)
   Celecoxib Glucuronide [extracellular space] → Celecoxib Glucuronide [cytosol]
   Genes: 1105277.3.485_58.peg

143. beta-glucuronidase reaction product export Celecoxib (CLCXBte)
   Celecoxib [cytosol] → Celecoxib [extracellular space]

144. beta-glucuronidase reaction product export Clopidogrel Carboxylic Acid (CLOBI_Cte)
   Clopidogrel Carboxylic Acid [cytosol] → Clopidogrel Carboxylic Acid [extracellular space]

145. transport of D-Glucuronate Clopidogrel Acyl-Beta-D-Glucuronide (CLOBI_GLCt)
   Clopidogrel Acyl-Beta-D-Glucuronide [extracellular space] → Clopidogrel Acyl-Beta-D-Glucuronide [cytosol]
   Genes: 1105277.3.485_58.peg

146. CO2 Transporter via Diffusion (CO2t)
   CO2 [extracellular space] ⇌ CO2 [cytosol]
   MetaNetX MNXR96810

147. cobalt transport in/out via permease (no H+) (COBALTt5)
   Co2+ [cytosol] ⇌ Co2+ [extracellular space]
   Genes: SAG0092_RS115935 or SAG0092_RS113640 or SAG0092_RS116835
   MetaNetX MNXR82021

148. L-carnitine transport via ABC system (CRNabc)
   ATP [cytosol] + L-Carnitine [extracellular space] + H2O [cytosol] → ADP [cytosol] + L-Carnitine [cytosol] + H+ [cytosol] + phosphate [cytosol]
   Genes: SAG0092_RS118065 and SAG0092_RS118070 and SAG0092_RS118075 and SAG0092_RS118060
   MetaNetX MNXR93923

149. beta-glucuronidase reaction product export cerivastatin-M1 (CRVSM1te)
   cerivastatin-M1 [cytosol] → cerivastatin-M1 [extracellular space]

150. beta-glucuronidase reaction product export cerivastatin-M23 (CRVSM23te)
   cerivastatin-M23 [cytosol] → cerivastatin-M23 [extracellular space]

151. Crotono-betaine ABC transport (CTBTabc)
   ATP [cytosol] + crotonobetaine [extracellular space] + H2O [cytosol] → ADP [cytosol] + crotonobetaine [cytosol] + H+ [cytosol] + phosphate [cytosol]
   Genes: SAG0092_RS116430 and SAG0092_RS116435 and SAG0092_RS116430
   MetaNetX MNXR1315

152. transport of D-Glucuronate cerivastatin-M1-glucuronide (CVM1GLUCt)
   cerivastatin-M1-glucuronide [extracellular space] → cerivastatin-M1-glucuronide [cytosol]
   Genes: 1105277.3.485_58.peg

153. transport of D-Glucuronate cerivastatin-M23-glucuronide (CVM23GLUCt)
   cerivastatin-M23-glucuronide [extracellular space] → cerivastatin-M23-glucuronide [cytosol]
   Genes: 1105277.3.485_58.peg

154. L-cysteine transport via ABC system (CYSabc), EC 3.6.3.21
   ATP [cytosol] + L-cysteine [extracellular space] + H2O [cytosol] → ADP [cytosol] + L-cysteine [cytosol] + H+ [cytosol] + phosphate [cytosol]
   Genes: 1105277.3.70_19.peg or 1105277.3.71_20.peg or 1105277.3.915_19.peg
   MetaNetX MNXR1366

155. transport of D-Glucuronate Deaminated Amiodarone Glucuronide (M14) (DAA_GLCt)
   Deaminated Amiodarone Glucuronide (M14) [extracellular space] → Deaminated Amiodarone Glucuronide (M14) [cytosol]
   Genes: 1105277.3.485_58.peg

156. beta-glucuronidase reaction product export Deaminated Amiodarone (M5) (DAAte)
   Deaminated Amiodarone (M5) [cytosol] → Deaminated Amiodarone (M5) [extracellular space]

157. diacetyl transport out via proton antiport (DACTt3)
   Diacetyl [cytosol] + H+ [extracellular space] → Diacetyl [extracellular space] + H+ [cytosol]

158. M-diaminopimelic acid ABC transport (DAPabc)
   meso-2,6-Diaminoheptanedioate [extracellular space] + ATP [cytosol] + H2O [cytosol] → meso-2,6-Diaminoheptanedioate [cytosol] + ADP [cytosol] + H+ [cytosol] + phosphate [cytosol]
   MetaNetX MNXR1433

159. transport of D-Glucuronate Diclofenac Acyl Glucuronide (DCF_GLCt)
   Diclofenac Acyl Glucuronide [extracellular space] → Diclofenac Acyl Glucuronide [cytosol]
   Genes: 1105277.3.485_58.peg

160. beta-glucuronidase reaction product export Diclofenac (DCFte)
   Diclofenac [cytosol] → Diclofenac [extracellular space]